Valine, leucine and isoleucine biosynthesis in an organism or community that the file does not name
Subsystem of metebolic_model_Methylocystis_parvus (xinlia/BuildGEM), a genome-scale metabolic model of an organism or community that the file does not name. It holds 12 reactions and 10 genes.
The model file names no subsystems; reactions are grouped by the subsystem or pathway that their identifiers have in BiGG, VMH, KEGG or MetaCyc, so a group may be only a fragment of its pathway.

reaction | equation | compartment | EC | gene rule | PMID
(R)-2,3-Dihydroxy-3-methylpentanoate:NADP+ oxidoreductase (isomerizing) | NADP + 2,3-Dihydroxy-3-methylvalerate <=> NADPH + H+ + (R)-3-Hydroxy-3-methyl-2-oxopentanoate | cytosol | 1.1.1.86 | O5O_RS0117385 | -
L-Valine:pyruvate aminotransferase | Pyruvate + L-Valine <=> L-Alanine + 3-Methyl-2-oxobutanoate | cytosol | 2.6.1.66 | O5O_RS0111065 | -
acetyl-CoA:3-methyl-2-oxobutanoate C-acetyltransferase (thioester-hydrolysing, carboxymethyl-forming) | H2O + Acetyl-CoA + 3-Methyl-2-oxobutanoate => CoA + H+ + 2-Isopropylmalate | cytosol | 2.3.3.13, 4.1.3.12 | O5O_RS0114485 | -
2-Isopropylmalate hydro-lyase | 2-Isopropylmalate <=> H2O + 2-Isopropylmaleate | cytosol | 4.2.1.33 | O5O_RS0104670 or (O5O_RS0116545 and O5O_RS0104670) or O5O_RS0116545 | -
3-Isopropylmalate hydro-lyase | 3-Isopropylmalate <=> H2O + 2-Isopropylmaleate | cytosol | 4.2.1.33 | O5O_RS0104670 or (O5O_RS0116545 and O5O_RS0104670) or O5O_RS0116545 | -
3-Isopropylmalate:NAD+ oxidoreductase | NAD + 3-Isopropylmalate <=> NADH + H+ + 2-isopropyl-3-oxosuccinate | cytosol | 1.1.1.85 | O5O_RS0114290 | -
2-Oxo-4-methyl-3-carboxypentanoate decarboxylation | H+ + 2-isopropyl-3-oxosuccinate => CO2 + 4MOP | cytosol | - | - | -
(R)-2,3-Dihydroxy-3-methylpentanoate hydro-lyase | 2,3-Dihydroxy-3-methylvalerate => H2O + 3MOP | cytosol | 4.2.1.9 | O5O_RS0114710 | -
(2R,3S)-3-methylmalate:NAD+ oxidoreductase | NADH + CO2 + 2-Oxobutyrate <=> NAD + D-erythro-3-Methylmalate | cytosol | 1.1.1.85 | O5O_RS0114290 | -
(R)-2,3-Dihydroxy-3-methylbutanoate:NADP+ oxidoreductase (isomerizing) | NADP + 2,3-Dihydroxy-isovalerate <=> NADPH + H+ + 2-Oxo-3-hydroxyisovalerate | cytosol | 1.1.1.86 | O5O_RS0117385 | -
rxn05109 | H2O + Pyruvate + Acetyl-CoA => CoA + H+ + D-Citramalate | cytosol | 2.3.1.182 | O5O_RS0122330 | -
pyruvate:2-oxobutanoate acetaldehydetransferase (decarboxylating) | Pyruvate + H+ + 2-Oxobutyrate => CO2 + 2-Aceto-2-hydroxybutanoate | cytosol | 2.2.1.6 | O5O_RS0117380 or O5O_RS0117375 | -

Genes: O5O_RS0114485, O5O_RS0117385, O5O_RS0111065, O5O_RS0104670, O5O_RS0116545, O5O_RS0114290, O5O_RS0114710, O5O_RS0122330, O5O_RS0117380, O5O_RS0117375